One subsystem of blankName (saracardoso/Metabolic_Models), a genome-scale metabolic model of Homo sapiens: 4034 reactions and 586 genes (part 7 of 21).

985. MAR05441
   homoserine [cytosol] => homoserine [extracellular]
   Genes: SLC43A1
   Evidence: PMID 12930836, 16288981, 911815, 10049700, 10574970, 11389679, 11557028, 11564694, 12824232, 14574404 Closed in the default model.

986. MAR05801
   homoserine [extracellular] + methionine [cytosol] + Na+ [extracellular] => homoserine [cytosol] + methionine [extracellular] + Na+ [cytosol]
   Genes: SLC7A6
   Evidence: PMID 14770309, 14770310 Closed in the default model.

987. MAR05531
   homoserine [cytosol] + tryptophan [extracellular] => homoserine [extracellular] + tryptophan [cytosol]
   Genes: SLC7A5 or ABCA1
   Evidence: PMID 14770309, 14770310 Closed in the default model.

988. MAR05802
   homoserine [extracellular] + Na+ [extracellular] + tryptophan [cytosol] => homoserine [cytosol] + Na+ [cytosol] + tryptophan [extracellular]
   Genes: SLC7A6
   Evidence: PMID 14770309, 14770310 Closed in the default model.

989. MAR05540
   homoserine [cytosol] + phenylalanine [extracellular] => homoserine [extracellular] + phenylalanine [cytosol]
   Genes: SLC7A5 or ABCA1
   Evidence: PMID 14770309, 14770310 Closed in the default model.

990. MAR05803
   homoserine [extracellular] + Na+ [extracellular] + phenylalanine [cytosol] => homoserine [cytosol] + Na+ [cytosol] + phenylalanine [extracellular]
   Genes: SLC7A6
   Evidence: PMID 14770309, 14770310 Closed in the default model.

991. MAR05645
   homoserine [cytosol] + Na+ [extracellular] + serine [extracellular] => homoserine [extracellular] + Na+ [cytosol] + serine [cytosol]
   Genes: SLC7A6 or SLC7A5
   Evidence: PMID 14770309, 14770310 Closed in the default model.

992. MAR05804
   homoserine [extracellular] + Na+ [extracellular] + tyrosine [cytosol] => homoserine [cytosol] + Na+ [cytosol] + tyrosine [extracellular]
   Genes: SLC7A6
   Evidence: PMID 14770309, 14770310 Closed in the default model.

993. MAR05660
   homoserine [cytosol] + methionine [extracellular] + Na+ [extracellular] => homoserine [extracellular] + methionine [cytosol] + Na+ [cytosol]
   Genes: SLC7A6 or SLC7A5
   Evidence: PMID 14770309, 14770310 Closed in the default model.

994. MAR05806
   homoserine [extracellular] + leucine [cytosol] + Na+ [extracellular] => homoserine [cytosol] + leucine [extracellular] + Na+ [cytosol]
   Genes: SLC7A6
   Evidence: PMID 14770309, 14770310 Closed in the default model.

995. MAR05675
   homoserine [cytosol] + Na+ [extracellular] + tryptophan [extracellular] => homoserine [extracellular] + Na+ [cytosol] + tryptophan [cytosol]
   Genes: SLC7A6 or SLC7A5
   Evidence: PMID 14770309, 14770310 Closed in the default model.

996. MAR05807
   homoserine [extracellular] + Na+ [extracellular] + proline [cytosol] => homoserine [cytosol] + Na+ [cytosol] + proline [extracellular]
   Genes: SLC7A6
   Evidence: PMID 14770309, 14770310 Closed in the default model.

997. MAR05690
   homoserine [cytosol] + Na+ [extracellular] + phenylalanine [extracellular] => homoserine [extracellular] + Na+ [cytosol] + phenylalanine [cytosol]
   Genes: SLC7A6
   Evidence: PMID 14770309, 14770310 Closed in the default model.

998. MAR05809
   homoserine [extracellular] + Na+ [extracellular] + valine [cytosol] => homoserine [cytosol] + Na+ [cytosol] + valine [extracellular]
   Genes: SLC7A6
   Evidence: PMID 14770309, 14770310 Closed in the default model.

999. MAR05705
   homoserine [cytosol] + Na+ [extracellular] + tyrosine [extracellular] => homoserine [extracellular] + Na+ [cytosol] + tyrosine [cytosol]
   Genes: SLC7A6
   Evidence: PMID 14770309, 14770310 Closed in the default model.

1000. MAR05810
   homoserine [extracellular] + Na+ [extracellular] + threonine [cytosol] => homoserine [cytosol] + Na+ [cytosol] + threonine [extracellular]
   Genes: SLC7A6
   Evidence: PMID 14770309, 14770310 Closed in the default model.

1001. MAR05735
   homoserine [cytosol] + leucine [extracellular] + Na+ [extracellular] => homoserine [extracellular] + leucine [cytosol] + Na+ [cytosol]
   Genes: SLC7A6
   Evidence: PMID 14770309, 14770310 Closed in the default model.

1002. MAR05811
   homoserine [extracellular] + isoleucine [cytosol] + Na+ [extracellular] => homoserine [cytosol] + isoleucine [extracellular] + Na+ [cytosol]
   Genes: SLC7A6
   Evidence: PMID 14770309, 14770310 Closed in the default model.

1003. MAR05750
   homoserine [cytosol] + Na+ [extracellular] + proline [extracellular] => homoserine [extracellular] + Na+ [cytosol] + proline [cytosol]
   Genes: SLC7A6
   Evidence: PMID 14770309, 14770310 Closed in the default model.

1004. MAR05897
   homoserine [extracellular] + lysine [cytosol] + Na+ [extracellular] => homoserine [cytosol] + lysine [extracellular] + Na+ [cytosol]
   Genes: SLC7A6
   Evidence: PMID 14770309, 14770310 Closed in the default model.

1005. MAR05780
   homoserine [cytosol] + Na+ [extracellular] + valine [extracellular] => homoserine [extracellular] + Na+ [cytosol] + valine [cytosol]
   Genes: SLC7A6
   Evidence: PMID 14770309, 14770310 Closed in the default model.

1006. MAR05899
   homoserine [extracellular] + Na+ [extracellular] + ornithine [cytosol] => homoserine [cytosol] + Na+ [cytosol] + ornithine [extracellular]
   Genes: SLC7A6
   Evidence: PMID 14770309, 14770310 Closed in the default model.

1007. MAR05795
   homoserine [cytosol] + Na+ [extracellular] + threonine [extracellular] => homoserine [extracellular] + Na+ [cytosol] + threonine [cytosol]
   Genes: SLC7A6
   Evidence: PMID 14770309, 14770310 Closed in the default model.

1008. MAR05900
   histidine [cytosol] + homoserine [extracellular] + Na+ [extracellular] => histidine [extracellular] + homoserine [cytosol] + Na+ [cytosol]
   Genes: SLC7A6
   Evidence: PMID 14770309, 14770310 Closed in the default model.

1009. MAR05958
   histidine [extracellular] + serine [cytosol] => histidine [cytosol] + serine [extracellular]
   Genes: SLC7A9 and SLC7A6 and SLC3A1
   Evidence: PMID 14770309, 14770310 Closed in the default model.

1010. MAR05845
   histidine [cytosol] + Na+ [extracellular] + serine [extracellular] => histidine [extracellular] + Na+ [cytosol] + serine [cytosol]
   Genes: SLC7A6
   Evidence: PMID 14770309, 14770310 Closed in the default model.

1011. MAR05959
   histidine [extracellular] + methionine [cytosol] => histidine [cytosol] + methionine [extracellular]
   Genes: SLC7A9 and SLC7A6 and SLC3A1
   Evidence: PMID 14770309, 14770310 Closed in the default model.

1012. MAR05850
   histidine [cytosol] + methionine [extracellular] + Na+ [extracellular] => histidine [extracellular] + methionine [cytosol] + Na+ [cytosol]
   Genes: SLC7A6
   Evidence: PMID 14770309, 14770310 Closed in the default model.

1013. MAR05960
   histidine [extracellular] + tryptophan [cytosol] => histidine [cytosol] + tryptophan [extracellular]
   Genes: SLC7A9 and SLC7A6 and SLC3A1
   Evidence: PMID 14770309, 14770310 Closed in the default model.

1014. MAR05855
   histidine [cytosol] + Na+ [extracellular] + tryptophan [extracellular] => histidine [extracellular] + Na+ [cytosol] + tryptophan [cytosol]
   Genes: SLC7A6
   Evidence: PMID 14770309, 14770310 Closed in the default model.

1015. MAR05961
   histidine [extracellular] + phenylalanine [cytosol] => histidine [cytosol] + phenylalanine [extracellular]
   Genes: SLC7A9 and SLC7A6 and SLC3A1
   Evidence: PMID 14770309, 14770310 Closed in the default model.

1016. MAR05860
   histidine [cytosol] + Na+ [extracellular] + phenylalanine [extracellular] => histidine [extracellular] + Na+ [cytosol] + phenylalanine [cytosol]
   Genes: SLC7A6
   Evidence: PMID 14770309, 14770310 Closed in the default model.

1017. MAR05962
   histidine [extracellular] + tyrosine [cytosol] => histidine [cytosol] + tyrosine [extracellular]
   Genes: SLC7A9 and SLC7A6 and SLC3A1
   Evidence: PMID 14770309, 14770310 Closed in the default model.

1018. MAR05865
   histidine [cytosol] + Na+ [extracellular] + tyrosine [extracellular] => histidine [extracellular] + Na+ [cytosol] + tyrosine [cytosol]
   Genes: SLC7A6
   Evidence: PMID 14770309, 14770310 Closed in the default model.

1019. MAR05964
   histidine [extracellular] + leucine [cytosol] => histidine [cytosol] + leucine [extracellular]
   Genes: SLC7A9 and SLC7A6 and SLC3A1
   Evidence: PMID 14770309, 14770310 Closed in the default model.

1020. MAR05875
   histidine [cytosol] + leucine [extracellular] + Na+ [extracellular] => histidine [extracellular] + leucine [cytosol] + Na+ [cytosol]
   Genes: SLC7A6
   Evidence: PMID 14770309, 14770310 Closed in the default model.

1021. MAR05965
   histidine [extracellular] + proline [cytosol] => histidine [cytosol] + proline [extracellular]
   Genes: SLC7A9 and SLC7A6 and SLC3A1
   Evidence: PMID 14770309, 14770310 Closed in the default model.

1022. MAR05880
   histidine [cytosol] + Na+ [extracellular] + proline [extracellular] => histidine [extracellular] + Na+ [cytosol] + proline [cytosol]
   Genes: SLC7A6
   Evidence: PMID 14770309, 14770310 Closed in the default model.

1023. MAR05967
   histidine [extracellular] + valine [cytosol] => histidine [cytosol] + valine [extracellular]
   Genes: SLC7A9 and SLC7A6 and SLC3A1
   Evidence: PMID 14770309, 14770310 Closed in the default model.

1024. MAR05890
   histidine [cytosol] + Na+ [extracellular] + valine [extracellular] => histidine [extracellular] + Na+ [cytosol] + valine [cytosol]
   Genes: SLC7A6
   Evidence: PMID 14770309, 14770310 Closed in the default model.

1025. MAR05968
   histidine [extracellular] + threonine [cytosol] => histidine [cytosol] + threonine [extracellular]
   Genes: SLC7A9 and SLC7A6 and SLC3A1
   Evidence: PMID 14770309, 14770310 Closed in the default model.

1026. MAR05895
   histidine [cytosol] + Na+ [extracellular] + threonine [extracellular] => histidine [extracellular] + Na+ [cytosol] + threonine [cytosol]
   Genes: SLC7A6
   Evidence: PMID 14770309, 14770310 Closed in the default model.

1027. MAR05969
   histidine [extracellular] + homoserine [cytosol] => histidine [cytosol] + homoserine [extracellular]
   Genes: SLC7A9 and SLC7A6 and SLC3A1
   Evidence: PMID 14770309, 14770310 Closed in the default model.

1028. MAR05905
   histidine [cytosol] + isoleucine [extracellular] + Na+ [extracellular] => histidine [extracellular] + isoleucine [cytosol] + Na+ [cytosol]
   Genes: SLC7A6
   Evidence: PMID 14770309, 14770310 Closed in the default model.

1029. MAR05970
   histidine [extracellular] + isoleucine [cytosol] => histidine [cytosol] + isoleucine [extracellular]
   Genes: SLC7A9 and SLC7A6 and SLC3A1
   Evidence: PMID 14770309, 14770310 Closed in the default model.

1030. MAR06303
   H+ [cytosol] + histidine [cytosol] + lysine [mitochondria] => H+ [mitochondria] + histidine [mitochondria] + lysine [cytosol]
   Genes: SLC25A2
   Evidence: PMID 14598172 Closed in the default model.

1031. MAR06304
   histidine [mitochondria] + lysine [cytosol] + H+ [inner mitochondria] => H+ [mitochondria] + histidine [cytosol] + lysine [mitochondria]
   Genes: SLC25A2
   Evidence: PMID 14598172 Closed in the default model.

1032. MAR06313
   H+ [cytosol] + histidine [cytosol] + ornithine [mitochondria] => H+ [mitochondria] + histidine [mitochondria] + ornithine [cytosol]
   Genes: SLC25A15 or SLC25A2
   Evidence: PMID 14598172 Closed in the default model.

1033. MAR06314
   histidine [mitochondria] + ornithine [cytosol] + H+ [inner mitochondria] => H+ [mitochondria] + histidine [cytosol] + ornithine [mitochondria]
   Genes: SLC25A15 or SLC25A2
   Evidence: PMID 14598172 Closed in the default model.

1034. MAR06316
   citrulline [mitochondria] + histidine [cytosol] + H+ [inner mitochondria] => citrulline [cytosol] + H+ [mitochondria] + histidine [mitochondria]
   Genes: SLC25A2
   Evidence: PMID 14598172 Closed in the default model.

1035. MAR05881
   citrulline [cytosol] + Na+ [extracellular] + proline [extracellular] => citrulline [extracellular] + Na+ [cytosol] + proline [cytosol]
   Genes: SLC7A6
   Evidence: PMID 14770309, 14770310 Closed in the default model.

1036. MAR05983
   citrulline [extracellular] + valine [cytosol] => citrulline [cytosol] + valine [extracellular]
   Genes: SLC7A9 and SLC7A6 and SLC3A1
   Evidence: PMID 14770309, 14770310 Closed in the default model.

1037. MAR05891
   citrulline [cytosol] + Na+ [extracellular] + valine [extracellular] => citrulline [extracellular] + Na+ [cytosol] + valine [cytosol]
   Genes: SLC7A6
   Evidence: PMID 14770309, 14770310 Closed in the default model.

1038. MAR05984
   citrulline [extracellular] + threonine [cytosol] => citrulline [cytosol] + threonine [extracellular]
   Genes: SLC7A9 and SLC7A6 and SLC3A1
   Evidence: PMID 14770309, 14770310 Closed in the default model.

1039. MAR05896
   citrulline [cytosol] + Na+ [extracellular] + threonine [extracellular] => citrulline [extracellular] + Na+ [cytosol] + threonine [cytosol]
   Genes: SLC7A6
   Evidence: PMID 14770309, 14770310 Closed in the default model.

1040. MAR05985
   citrulline [extracellular] + homoserine [cytosol] => citrulline [cytosol] + homoserine [extracellular]
   Genes: SLC7A9 and SLC7A6 and SLC3A1
   Evidence: PMID 14770309, 14770310 Closed in the default model.

1041. MAR05901
   citrulline [cytosol] + homoserine [extracellular] + Na+ [extracellular] => citrulline [extracellular] + homoserine [cytosol] + Na+ [cytosol]
   Genes: SLC7A6
   Evidence: PMID 14770309, 14770310 Closed in the default model.

1042. MAR05986
   citrulline [extracellular] + isoleucine [cytosol] => citrulline [cytosol] + isoleucine [extracellular]
   Genes: SLC7A9 and SLC7A6 and SLC3A1
   Evidence: PMID 14770309, 14770310 Closed in the default model.

1043. MAR05906
   citrulline [cytosol] + isoleucine [extracellular] + Na+ [extracellular] => citrulline [extracellular] + isoleucine [cytosol] + Na+ [cytosol]
   Genes: SLC7A6
   Evidence: PMID 14770309, 14770310 Closed in the default model.

1044. MAR05092
   isoleucine [cytosol] => isoleucine [extracellular]
   Genes: (SLC7A8 and SLC3A2) or SLC7A2 or SLC7A5 or SLC36A1 or SLC7A1 or SLC43A1 or SLC7A7 or SLC7A3 or SLC43A2
   Evidence: PMID 12930836, 16288981, 911815, 10049700, 10574970, 11389679, 11557028, 11564694, 12824232, 14574404 Closed in the default model.

1045. MAR05316
   isoleucine [extracellular] + Na+ [extracellular] => isoleucine [cytosol] + Na+ [cytosol]
   Genes: SLC6A15 or SLC6A19 or SLC6A14
   Evidence: PMID 12930836, 17322374 Closed in the default model.

1046. MAR05511
   isoleucine [cytosol] + serine [extracellular] <=> isoleucine [extracellular] + serine [cytosol]
   Genes: SLC7A5
   Evidence: PMID 14770309, 14770310

1047. MAR05522
   isoleucine [cytosol] + methionine [extracellular] <=> isoleucine [extracellular] + methionine [cytosol]
   Genes: SLC7A5
   Evidence: PMID 14770309, 14770310

1048. MAR05549
   isoleucine [cytosol] + tyrosine [extracellular] <=> isoleucine [extracellular] + tyrosine [cytosol]
   Genes: SLC7A5
   Evidence: PMID 14770309, 14770310

1049. MAR05562
   isoleucine [cytosol] + leucine [extracellular] <=> isoleucine [extracellular] + leucine [cytosol]
   Genes: SLC7A5
   Evidence: PMID 14770309, 14770310

1050. MAR05567
   isoleucine [cytosol] + proline [extracellular] <=> isoleucine [extracellular] + proline [cytosol]
   Genes: SLC7A5
   Evidence: PMID 14770309, 14770310

1051. MAR05574
   isoleucine [cytosol] + valine [extracellular] <=> isoleucine [extracellular] + valine [cytosol]
   Genes: SLC7A5
   Evidence: PMID 14770309, 14770310

1052. MAR05576
   isoleucine [cytosol] + threonine [extracellular] <=> isoleucine [extracellular] + threonine [cytosol]
   Genes: SLC7A5
   Evidence: PMID 14770309, 14770310

1053. MAR05815
   isoleucine [extracellular] + Na+ [extracellular] + serine [cytosol] => isoleucine [cytosol] + Na+ [cytosol] + serine [extracellular]
   Genes: SLC7A6
   Evidence: PMID 14770309, 14770310 Closed in the default model.

1054. MAR05532
   isoleucine [cytosol] + tryptophan [extracellular] => isoleucine [extracellular] + tryptophan [cytosol]
   Genes: SLC7A5 or ABCA1
   Evidence: PMID 14770309, 14770310 Closed in the default model.

1055. MAR05816
   isoleucine [extracellular] + methionine [cytosol] + Na+ [extracellular] => isoleucine [cytosol] + methionine [extracellular] + Na+ [cytosol]
   Genes: SLC7A6
   Evidence: PMID 14770309, 14770310 Closed in the default model.

1056. MAR05541
   isoleucine [cytosol] + phenylalanine [extracellular] => isoleucine [extracellular] + phenylalanine [cytosol]
   Genes: SLC7A5 or ABCA1
   Evidence: PMID 14770309, 14770310 Closed in the default model.

1057. MAR05817
   isoleucine [extracellular] + Na+ [extracellular] + tryptophan [cytosol] => isoleucine [cytosol] + Na+ [cytosol] + tryptophan [extracellular]
   Genes: SLC7A6
   Evidence: PMID 14770309, 14770310 Closed in the default model.

1058. MAR05646
   isoleucine [cytosol] + Na+ [extracellular] + serine [extracellular] => isoleucine [extracellular] + Na+ [cytosol] + serine [cytosol]
   Genes: SLC7A6 or SLC7A5
   Evidence: PMID 14770309, 14770310 Closed in the default model.

1059. MAR05818
   isoleucine [extracellular] + Na+ [extracellular] + phenylalanine [cytosol] => isoleucine [cytosol] + Na+ [cytosol] + phenylalanine [extracellular]
   Genes: SLC7A6
   Evidence: PMID 14770309, 14770310 Closed in the default model.

1060. MAR05661
   isoleucine [cytosol] + methionine [extracellular] + Na+ [extracellular] => isoleucine [extracellular] + methionine [cytosol] + Na+ [cytosol]
   Genes: SLC7A6 or SLC7A5
   Evidence: PMID 14770309, 14770310 Closed in the default model.

1061. MAR05819
   isoleucine [extracellular] + Na+ [extracellular] + tyrosine [cytosol] => isoleucine [cytosol] + Na+ [cytosol] + tyrosine [extracellular]
   Genes: SLC7A6
   Evidence: PMID 14770309, 14770310 Closed in the default model.

1062. MAR05676
   isoleucine [cytosol] + Na+ [extracellular] + tryptophan [extracellular] => isoleucine [extracellular] + Na+ [cytosol] + tryptophan [cytosol]
   Genes: SLC7A6 or SLC7A5
   Evidence: PMID 14770309, 14770310 Closed in the default model.

1063. MAR05821
   isoleucine [extracellular] + leucine [cytosol] + Na+ [extracellular] => isoleucine [cytosol] + leucine [extracellular] + Na+ [cytosol]
   Genes: SLC7A6
   Evidence: PMID 14770309, 14770310 Closed in the default model.

1064. MAR05691
   isoleucine [cytosol] + Na+ [extracellular] + phenylalanine [extracellular] => isoleucine [extracellular] + Na+ [cytosol] + phenylalanine [cytosol]
   Genes: SLC7A6
   Evidence: PMID 14770309, 14770310 Closed in the default model.

1065. MAR05822
   isoleucine [extracellular] + Na+ [extracellular] + proline [cytosol] => isoleucine [cytosol] + Na+ [cytosol] + proline [extracellular]
   Genes: SLC7A6
   Evidence: PMID 14770309, 14770310 Closed in the default model.

1066. MAR05706
   isoleucine [cytosol] + Na+ [extracellular] + tyrosine [extracellular] => isoleucine [extracellular] + Na+ [cytosol] + tyrosine [cytosol]
   Genes: SLC7A6
   Evidence: PMID 14770309, 14770310 Closed in the default model.

1067. MAR05824
   isoleucine [extracellular] + Na+ [extracellular] + valine [cytosol] => isoleucine [cytosol] + Na+ [cytosol] + valine [extracellular]
   Genes: SLC7A6
   Evidence: PMID 14770309, 14770310 Closed in the default model.

1068. MAR05736
   isoleucine [cytosol] + leucine [extracellular] + Na+ [extracellular] => isoleucine [extracellular] + leucine [cytosol] + Na+ [cytosol]
   Genes: SLC7A6
   Evidence: PMID 14770309, 14770310 Closed in the default model.

1069. MAR05825
   isoleucine [extracellular] + Na+ [extracellular] + threonine [cytosol] => isoleucine [cytosol] + Na+ [cytosol] + threonine [extracellular]
   Genes: SLC7A6
   Evidence: PMID 14770309, 14770310 Closed in the default model.

1070. MAR05751
   isoleucine [cytosol] + Na+ [extracellular] + proline [extracellular] => isoleucine [extracellular] + Na+ [cytosol] + proline [cytosol]
   Genes: SLC7A6
   Evidence: PMID 14770309, 14770310 Closed in the default model.

1071. MAR05826
   homoserine [cytosol] + isoleucine [extracellular] + Na+ [extracellular] => homoserine [extracellular] + isoleucine [cytosol] + Na+ [cytosol]
   Genes: SLC7A6
   Evidence: PMID 14770309, 14770310 Closed in the default model.

1072. MAR06379
   homoserine [extracellular] + Na+ [extracellular] => homoserine [cytosol] + Na+ [cytosol]
   Genes: SLC7A2 or SLC7A1 or SLC7A3
   Evidence: PMID 12845534, 10823827, 11452978, 15632147 Closed in the default model.

1073. MAR05921
   homoserine [cytosol] + lysine [extracellular] => homoserine [extracellular] + lysine [cytosol]
   Genes: SLC7A9 and SLC7A6 and SLC3A1
   Evidence: PMID 14770309, 14770310 Closed in the default model.

1074. MAR06383
   H+ [cytosol] + homoserine [extracellular] + Na+ [extracellular] => H+ [extracellular] + homoserine [cytosol] + Na+ [cytosol]
   Genes: SLC7A2 or SLC7A1 or SLC7A3
   Evidence: PMID 12845534 Closed in the default model.

1075. MAR05953
   homoserine [cytosol] + ornithine [extracellular] => homoserine [extracellular] + ornithine [cytosol]
   Genes: SLC7A9 and SLC7A6 and SLC3A1
   Evidence: PMID 14770309, 14770310 Closed in the default model.

1076. MAR05844
   Na+ [extracellular] + ornithine [cytosol] + serine [extracellular] => Na+ [cytosol] + ornithine [extracellular] + serine [cytosol]
   Genes: SLC7A6
   Evidence: PMID 14770309, 14770310 Closed in the default model.

1077. MAR05094
   ornithine [extracellular] => ornithine [cytosol]
   Genes: SLC7A2 or SLC38A4 or SLC7A1 or SLC7A3
   Evidence: PMID 14770310, 11004451, 15465786, 16082501, 17466261, 7718542, 10049700, 10072483, 10391915, 10574970, 11311135, 11389679, 11557028, 11564694, 11742812, 11827462, 12117417, 12824232, 14574404, 7690540, 9751058, 9759917, 12883891, 16288981, 1904693, 4424190, 6432599, 9868191 Closed in the default model.

1078. MAR05849
   methionine [extracellular] + Na+ [extracellular] + ornithine [cytosol] => methionine [cytosol] + Na+ [cytosol] + ornithine [extracellular]
   Genes: SLC7A6
   Evidence: PMID 14770309, 14770310 Closed in the default model.

1079. MAR05519
   methionine [cytosol] + valine [extracellular] <=> methionine [extracellular] + valine [cytosol]
   Genes: SLC7A5
   Evidence: PMID 14770309, 14770310

1080. MAR05520
   methionine [cytosol] + threonine [extracellular] <=> methionine [extracellular] + threonine [cytosol]
   Genes: SLC7A5
   Evidence: PMID 14770309, 14770310

1081. MAR05650
   methionine [extracellular] + Na+ [extracellular] + serine [cytosol] => methionine [cytosol] + Na+ [cytosol] + serine [extracellular]
   Genes: SLC7A6 or SLC7A5
   Evidence: PMID 14770309, 14770310 Closed in the default model.

1082. MAR05635
   methionine [cytosol] + Na+ [extracellular] + serine [extracellular] => methionine [extracellular] + Na+ [cytosol] + serine [cytosol]
   Genes: SLC7A6 or SLC7A5
   Evidence: PMID 14770309, 14770310 Closed in the default model.

1083. MAR05651
   methionine [extracellular] + Na+ [extracellular] + tryptophan [cytosol] => methionine [cytosol] + Na+ [cytosol] + tryptophan [extracellular]
   Genes: SLC7A6 or SLC7A5
   Evidence: PMID 14770309, 14770310 Closed in the default model.

1084. MAR05666
   methionine [cytosol] + Na+ [extracellular] + tryptophan [extracellular] => methionine [extracellular] + Na+ [cytosol] + tryptophan [cytosol]
   Genes: SLC7A6 or SLC7A5
   Evidence: PMID 14770309, 14770310 Closed in the default model.

1085. MAR05652
   methionine [extracellular] + Na+ [extracellular] + phenylalanine [cytosol] => methionine [cytosol] + Na+ [cytosol] + phenylalanine [extracellular]
   Genes: SLC7A6 or SLC7A5
   Evidence: PMID 14770309, 14770310 Closed in the default model.

1086. MAR05681
   methionine [cytosol] + Na+ [extracellular] + phenylalanine [extracellular] => methionine [extracellular] + Na+ [cytosol] + phenylalanine [cytosol]
   Genes: SLC7A6
   Evidence: PMID 14770309, 14770310 Closed in the default model.

1087. MAR05653
   methionine [extracellular] + Na+ [extracellular] + tyrosine [cytosol] => methionine [cytosol] + Na+ [cytosol] + tyrosine [extracellular]
   Genes: SLC7A6 or SLC7A5
   Evidence: PMID 14770309, 14770310 Closed in the default model.

1088. MAR05696
   methionine [cytosol] + Na+ [extracellular] + tyrosine [extracellular] => methionine [extracellular] + Na+ [cytosol] + tyrosine [cytosol]
   Genes: SLC7A6
   Evidence: PMID 14770309, 14770310 Closed in the default model.

1089. MAR05655
   leucine [cytosol] + methionine [extracellular] + Na+ [extracellular] => leucine [extracellular] + methionine [cytosol] + Na+ [cytosol]
   Genes: SLC7A6 or SLC7A5
   Evidence: PMID 14770309, 14770310 Closed in the default model.

1090. MAR05725
   leucine [extracellular] + Na+ [extracellular] + serine [cytosol] => leucine [cytosol] + Na+ [cytosol] + serine [extracellular]
   Genes: SLC7A6
   Evidence: PMID 14770309, 14770310 Closed in the default model.

1091. MAR05535
   leucine [cytosol] + phenylalanine [extracellular] => leucine [extracellular] + phenylalanine [cytosol]
   Genes: SLC7A5 or ABCA1
   Evidence: PMID 14770309, 14770310 Closed in the default model.

1092. MAR05726
   leucine [extracellular] + methionine [cytosol] + Na+ [extracellular] => leucine [cytosol] + methionine [extracellular] + Na+ [cytosol]
   Genes: SLC7A6
   Evidence: PMID 14770309, 14770310 Closed in the default model.

1093. MAR05640
   leucine [cytosol] + Na+ [extracellular] + serine [extracellular] => leucine [extracellular] + Na+ [cytosol] + serine [cytosol]
   Genes: SLC7A6 or SLC7A5
   Evidence: PMID 14770309, 14770310 Closed in the default model.

1094. MAR05727
   leucine [extracellular] + Na+ [extracellular] + tryptophan [cytosol] => leucine [cytosol] + Na+ [cytosol] + tryptophan [extracellular]
   Genes: SLC7A6
   Evidence: PMID 14770309, 14770310 Closed in the default model.

1095. MAR05670
   leucine [cytosol] + Na+ [extracellular] + tryptophan [extracellular] => leucine [extracellular] + Na+ [cytosol] + tryptophan [cytosol]
   Genes: SLC7A6 or SLC7A5
   Evidence: PMID 14770309, 14770310 Closed in the default model.

1096. MAR05728
   leucine [extracellular] + Na+ [extracellular] + phenylalanine [cytosol] => leucine [cytosol] + Na+ [cytosol] + phenylalanine [extracellular]
   Genes: SLC7A6
   Evidence: PMID 14770309, 14770310 Closed in the default model.

1097. MAR05685
   leucine [cytosol] + Na+ [extracellular] + phenylalanine [extracellular] => leucine [extracellular] + Na+ [cytosol] + phenylalanine [cytosol]
   Genes: SLC7A6
   Evidence: PMID 14770309, 14770310 Closed in the default model.

1098. MAR05729
   leucine [extracellular] + Na+ [extracellular] + tyrosine [cytosol] => leucine [cytosol] + Na+ [cytosol] + tyrosine [extracellular]
   Genes: SLC7A6
   Evidence: PMID 14770309, 14770310 Closed in the default model.

1099. MAR05700
   leucine [cytosol] + Na+ [extracellular] + tyrosine [extracellular] => leucine [extracellular] + Na+ [cytosol] + tyrosine [cytosol]
   Genes: SLC7A6
   Evidence: PMID 14770309, 14770310 Closed in the default model.

1100. MAR05731
   leucine [extracellular] + Na+ [extracellular] + proline [cytosol] => leucine [cytosol] + Na+ [cytosol] + proline [extracellular]
   Genes: SLC7A6
   Evidence: PMID 14770309, 14770310 Closed in the default model.

1101. MAR05746
   leucine [cytosol] + Na+ [extracellular] + proline [extracellular] => leucine [extracellular] + Na+ [cytosol] + proline [cytosol]
   Genes: SLC7A6
   Evidence: PMID 14770309, 14770310 Closed in the default model.

1102. MAR05733
   leucine [extracellular] + Na+ [extracellular] + valine [cytosol] => leucine [cytosol] + Na+ [cytosol] + valine [extracellular]
   Genes: SLC7A6
   Evidence: PMID 14770309, 14770310 Closed in the default model.

1103. MAR05776
   leucine [cytosol] + Na+ [extracellular] + valine [extracellular] => leucine [extracellular] + Na+ [cytosol] + valine [cytosol]
   Genes: SLC7A6
   Evidence: PMID 14770309, 14770310 Closed in the default model.

1104. MAR05734
   leucine [extracellular] + Na+ [extracellular] + threonine [cytosol] => leucine [cytosol] + Na+ [cytosol] + threonine [extracellular]
   Genes: SLC7A6
   Evidence: PMID 14770309, 14770310 Closed in the default model.

1105. MAR05791
   leucine [cytosol] + Na+ [extracellular] + threonine [extracellular] => leucine [extracellular] + Na+ [cytosol] + threonine [cytosol]
   Genes: SLC7A6
   Evidence: PMID 14770309, 14770310 Closed in the default model.

1106. MAR05872
   leucine [extracellular] + lysine [cytosol] + Na+ [extracellular] => leucine [cytosol] + lysine [extracellular] + Na+ [cytosol]
   Genes: SLC7A6
   Evidence: PMID 14770309, 14770310 Closed in the default model.

1107. MAR05916
   leucine [cytosol] + lysine [extracellular] => leucine [extracellular] + lysine [cytosol]
   Genes: SLC7A9 and SLC7A6 and SLC3A1
   Evidence: PMID 14770309, 14770310 Closed in the default model.

1108. MAR05874
   leucine [extracellular] + Na+ [extracellular] + ornithine [cytosol] => leucine [cytosol] + Na+ [cytosol] + ornithine [extracellular]
   Genes: SLC7A6
   Evidence: PMID 14770309, 14770310 Closed in the default model.

1109. MAR05948
   leucine [cytosol] + ornithine [extracellular] => leucine [extracellular] + ornithine [cytosol]
   Genes: SLC7A9 and SLC7A6 and SLC3A1
   Evidence: PMID 14770309, 14770310 Closed in the default model.

1110. MAR09595
   chloride [extracellular] + leucine [extracellular] + 2 Na+ [extracellular] => chloride [cytosol] + leucine [cytosol] + 2 Na+ [cytosol]
   Genes: SLC6A9 or SLC6A14 Closed in the default model.

1111. MAR05109
   leucine [cytosol] + H+ [inner mitochondria] => H+ [mitochondria] + leucine [mitochondria] Closed in the default model.

1112. Transport of L-Leucine, Mitochondrial, EC 1.1.1.28
   leucine [cytosol] => leucine [mitochondria]
   Evidence: PMID 11004451 Closed in the default model.

1113. Transport of 3, 4-Dihydroxy-L-Phenylalanine by Lat1 in Association with 4F2Hc, Across the Apical Surface of the Membranes
   L-dopa [extracellular] + leucine [cytosol] => L-dopa [cytosol] + leucine [extracellular]
   Genes: SLC7A5 and SLC3A2
   Evidence: PMID 19035290, 12634921, 11901210

1114. MAR08081
   L-dopa [cytosol] <=> L-dopa [extracellular]
   Genes: SLC16A10

1115. Transport of Leucine by Y+Lat1 Or Y+Lat2 with Symporter of H
   arginine [cytosol] + H+ [extracellular] + leucine [extracellular] => arginine [extracellular] + H+ [cytosol] + leucine [cytosol]
   Genes: (SLC7A6 and SLC3A2) or (SLC7A7 and SLC3A2)
   Evidence: PMID 11546643, 18195088

1116. Transport of L-Cystine in Exchange of L-Leucine by B0, +At Transporter
   cystine [extracellular] + leucine [cytosol] => cystine [cytosol] + leucine [extracellular]
   Genes: SLC7A9 and SLC3A1
   Evidence: PMID 10958334, 19184091, 18195088, 11546643 Closed in the default model.

1117. Leucine Transport by B0At3
   chloride [extracellular] + leucine [extracellular] + Na+ [extracellular] => chloride [cytosol] + leucine [cytosol] + Na+ [cytosol]
   Genes: CLTRN and SLC6A18 Closed in the default model.

1118. Hydrolysis of Leucylleucine
   H2O + Leucylleucine <=> 2 leucine  (cytosol)
   Genes: LAP3
   Evidence: PMID 1908238, 1931152

1119. Transport of L-Kynurenine, EC 5.1.3.1
   leucine [cytosol] + kynurenine [extracellular] => kynurenine [cytosol] + leucine [extracellular]
   Genes: SLC43A1 Closed in the default model.

1120. Transport of L-Kynurenine
   phenylalanine [cytosol] + kynurenine [extracellular] <=> kynurenine [cytosol] + phenylalanine [extracellular]
   Genes: SLC7A8

1121. MAR05319
   Na+ [extracellular] + phenylalanine [extracellular] => Na+ [cytosol] + phenylalanine [cytosol]
   Genes: SLC7A2 or SLC38A1 or SLC38A2 or SLC38A4 or SLC7A1 or SLC7A3 or SLC6A19 or SLC6A14 Closed in the default model.

1122. MAR05082
   phenylalanine [cytosol] => phenylalanine [extracellular]
   Genes: (SLC7A8 and SLC3A2) or SLC7A2 or SLC7A5 or SLC16A10 or SLC36A1 or SLC7A1 or SLC43A1 or SLC7A7 or SLC7A3 or SLC43A2
   Evidence: PMID 12930836, 16288981, 911815, 10049700, 10574970, 11389679, 11557028, 11564694, 12824232, 14574404 Closed in the default model.

1123. MAR05502
   phenylalanine [cytosol] + serine [extracellular] <=> phenylalanine [extracellular] + serine [cytosol]
   Genes: SLC7A5
   Evidence: PMID 14770309, 14770310

1124. MAR05523
   phenylalanine [cytosol] + tryptophan [extracellular] <=> phenylalanine [extracellular] + tryptophan [cytosol]
   Genes: SLC7A5
   Evidence: PMID 14770309, 14770310

1125. MAR05680
   Na+ [extracellular] + phenylalanine [extracellular] + serine [cytosol] => Na+ [cytosol] + phenylalanine [cytosol] + serine [extracellular]
   Genes: SLC7A6
   Evidence: PMID 14770309, 14770310 Closed in the default model.

1126. MAR05533
   phenylalanine [cytosol] + tyrosine [extracellular] => phenylalanine [extracellular] + tyrosine [cytosol]
   Genes: SLC7A5 or ABCA1
   Evidence: PMID 14770309, 14770310 Closed in the default model.

1127. MAR05682
   Na+ [extracellular] + phenylalanine [extracellular] + tryptophan [cytosol] => Na+ [cytosol] + phenylalanine [cytosol] + tryptophan [extracellular]
   Genes: SLC7A6
   Evidence: PMID 14770309, 14770310 Closed in the default model.

1128. MAR05536
   phenylalanine [cytosol] + proline [extracellular] => phenylalanine [extracellular] + proline [cytosol]
   Genes: SLC7A5 or ABCA1
   Evidence: PMID 14770309, 14770310 Closed in the default model.

1129. MAR05683
   Na+ [extracellular] + phenylalanine [extracellular] + tyrosine [cytosol] => Na+ [cytosol] + phenylalanine [cytosol] + tyrosine [extracellular]
   Genes: SLC7A6
   Evidence: PMID 14770309, 14770310 Closed in the default model.

1130. MAR05538
   phenylalanine [cytosol] + valine [extracellular] => phenylalanine [extracellular] + valine [cytosol]
   Genes: SLC7A5 or ABCA1
   Evidence: PMID 14770309, 14770310 Closed in the default model.

1131. MAR05686
   Na+ [extracellular] + phenylalanine [extracellular] + proline [cytosol] => Na+ [cytosol] + phenylalanine [cytosol] + proline [extracellular]
   Genes: SLC7A6
   Evidence: PMID 14770309, 14770310 Closed in the default model.

1132. MAR05539
   phenylalanine [cytosol] + threonine [extracellular] => phenylalanine [extracellular] + threonine [cytosol]
   Genes: SLC7A5 or ABCA1
   Evidence: PMID 14770309, 14770310 Closed in the default model.

1133. MAR05688
   Na+ [extracellular] + phenylalanine [extracellular] + valine [cytosol] => Na+ [cytosol] + phenylalanine [cytosol] + valine [extracellular]
   Genes: SLC7A6
   Evidence: PMID 14770309, 14770310 Closed in the default model.

1134. MAR05637
   Na+ [extracellular] + phenylalanine [cytosol] + serine [extracellular] => Na+ [cytosol] + phenylalanine [extracellular] + serine [cytosol]
   Genes: SLC7A6 or SLC7A5
   Evidence: PMID 14770309, 14770310 Closed in the default model.

1135. MAR05689
   Na+ [extracellular] + phenylalanine [extracellular] + threonine [cytosol] => Na+ [cytosol] + phenylalanine [cytosol] + threonine [extracellular]
   Genes: SLC7A6
   Evidence: PMID 14770309, 14770310 Closed in the default model.

1136. MAR05667
   Na+ [extracellular] + phenylalanine [cytosol] + tryptophan [extracellular] => Na+ [cytosol] + phenylalanine [extracellular] + tryptophan [cytosol]
   Genes: SLC7A6 or SLC7A5
   Evidence: PMID 14770309, 14770310 Closed in the default model.

1137. MAR05857
   lysine [cytosol] + Na+ [extracellular] + phenylalanine [extracellular] => lysine [extracellular] + Na+ [cytosol] + phenylalanine [cytosol]
   Genes: SLC7A6
   Evidence: PMID 14770309, 14770310 Closed in the default model.

1138. MAR05071
   lysine [extracellular] => lysine [cytosol]
   Genes: SLC7A2 or SLC38A4 or SLC7A1 or SLC7A3
   Evidence: PMID 17466261, 7718542, 10049700, 10072483, 10391915, 10574970, 11004451, 11311135, 11389679, 11557028, 11564694, 11742812, 11827462, 12117417, 12824232, 14574404, 14770310, 7690540, 9751058, 9759917, 12883891, 16288981, 1904693, 4424190, 6432599, 9868191, 15465786, 16082501 Closed in the default model.

1139. MAR05579
   lysine [cytosol] + ornithine [extracellular] => lysine [extracellular] + ornithine [cytosol]
   Genes: SLC7A6 or SLC7A5
   Evidence: PMID 14770309, 14770310 Closed in the default model.

1140. MAR05910
   lysine [extracellular] + serine [cytosol] => lysine [cytosol] + serine [extracellular]
   Genes: SLC7A9 and SLC7A6 and SLC3A1
   Evidence: PMID 14770309, 14770310 Closed in the default model.

1141. MAR05842
   lysine [cytosol] + Na+ [extracellular] + serine [extracellular] => lysine [extracellular] + Na+ [cytosol] + serine [cytosol]
   Genes: SLC7A6 or SLC3A1 or SLC7A7
   Evidence: PMID 14770309, 14770310 Closed in the default model.

1142. MAR05911
   lysine [extracellular] + methionine [cytosol] => lysine [cytosol] + methionine [extracellular]
   Genes: SLC7A9 and SLC7A6 and SLC3A1
   Evidence: PMID 14770309, 14770310 Closed in the default model.

1143. MAR05847
   lysine [cytosol] + methionine [extracellular] + Na+ [extracellular] => lysine [extracellular] + methionine [cytosol] + Na+ [cytosol]
   Genes: SLC7A6
   Evidence: PMID 14770309, 14770310 Closed in the default model.

1144. MAR05912
   lysine [extracellular] + tryptophan [cytosol] => lysine [cytosol] + tryptophan [extracellular]
   Genes: SLC7A9 and SLC7A6 and SLC3A1
   Evidence: PMID 14770309, 14770310 Closed in the default model.

1145. MAR05852
   lysine [cytosol] + Na+ [extracellular] + tryptophan [extracellular] => lysine [extracellular] + Na+ [cytosol] + tryptophan [cytosol]
   Genes: SLC7A6
   Evidence: PMID 14770309, 14770310 Closed in the default model.

1146. MAR05913
   lysine [extracellular] + phenylalanine [cytosol] => lysine [cytosol] + phenylalanine [extracellular]
   Genes: SLC7A9 and SLC7A6 and SLC3A1
   Evidence: PMID 14770309, 14770310 Closed in the default model.

1147. MAR05862
   lysine [cytosol] + Na+ [extracellular] + tyrosine [extracellular] => lysine [extracellular] + Na+ [cytosol] + tyrosine [cytosol]
   Genes: SLC7A6
   Evidence: PMID 14770309, 14770310 Closed in the default model.

Subsystem: Transport reactions